Path2Models BMID000000141505: Inositol phosphate metabolism
Organism: Citrobacter koseri (strain ATCC BAA-895 / CDC 4225-83 / SGSC4696)
13 reactions and 11 genes.
The model assigns no subsystems; reactions are grouped by the KEGG pathway of their KEGG reaction, so a group may be only a fragment of its pathway. Arrows are two-way because the pipeline did not curate directions.

reaction | equation | compartment | EC | gene rule | PMID
MNXR5115_i: D-glyceraldehyde-3-phosphate aldose-ketose-isomerase | glycerone phosphate ⇌ D-glyceraldehyde 3-phosphate | intracellular | 5.3.1.1 | tpiA [CKO_03079] or MetaCyc_GJ8L_3072_MONOMER | -
MNXR3547_i: 1D-myo-Inositol 4-phosphate phosphohydrolase | H2O + 1D-myo-inositol 4-phosphate(2-) ⇌ myo-inositol + phosphate | intracellular | 3.1.3.25 | suhB [CKO_00248] | -
MNXR3546_i: 1D-myo-Inositol 3-phosphate phosphohydrolase | H2O + 1D-myo-inositol 3-phosphate(2-) ⇌ myo-inositol + phosphate | intracellular | 3.1.3.25 | suhB [CKO_00248] or MetaCyc_GJ8L_248_MONOMER | -
MNXR3109_i: myo-Inositol:NAD+ 2-oxidoreductase | H(+) + NADH(2-) + 2,4,6/3,5-pentahydroxycyclohexanone ⇌ myo-inositol + NAD(+) | intracellular | 1.1.1.18 | iolG [CKO_03991] | -
MNXR3542_i: 1D-myo-Inositol 1-phosphate phosphohydrolase | H2O + 1D-myo-inositol 1-phosphate(2-) ⇌ myo-inositol + phosphate | intracellular | 3.1.3.25 | suhB [CKO_00248] or MetaCyc_GJ8L_248_MONOMER or MetaCyc_GJ8L_2046_MONOMER | -
MNXR3607_i: 3-Oxopropanoate:NAD+ oxidoreductase (decarboxylating, CoA-acetylating) | CoA + 3-oxopropanoate + NAD(+) ⇌ NADH(2-) + CO(2) + acetyl-CoA(4-) | intracellular | 1.2.1.-, 1.2.1.18, 1.2.1.27 | CKO_RS17065 [CKO_03994] | -
MNXR5704_i: 3-Oxopropanoate:NADP+ oxidoreductase (decarboxylating, CoA-acetylating) | CO(2) + acetyl-CoA(4-) + NADPH ⇌ CoA + 3-oxopropanoate + NADP(+) | intracellular | 1.2.1.-, 1.2.1.18 | CKO_RS17065 [CKO_03994] | -
MNXR36685_i: D-chiro-inositol:NAD+ oxidoreductase | H(+) + NADH(2-) + 2D-2,3,5/4,6-pentahydroxycyclohexanone ⇌ 1D-chiro-inositol + NAD(+) | intracellular | 1.1.1.18, 1.1.1.n6 | iolG [CKO_03991] | -
MNXR57735_i: 2,4,6/3,5-Pentahydroxycyclohexanone hydro-lyase | H(+) + 3D-3,5/4-trihydroxycyclohexane-1,2-dione + H2O ⇌ 2,4,6/3,5-pentahydroxycyclohexanone | intracellular | 4.2.1.44 | iolE [CKO_03985] | -
MNXR60863_i: 3D-(3,5/4)-Trihydroxycyclohexane-1,2-dione acylhydrolase (decyclizing) | H(+) + 3D-3,5/4-trihydroxycyclohexane-1,2-dione + H2O ⇌ H(+) + 5-deoxy-D-glucuronate | intracellular | 3.7.1.-, 3.7.1.n2 | iolD [CKO_03993] | -
MNXR18179_i: 5-Deoxy-glucuranate isomerase | 5-dehydro-2-deoxy-D-gluconate ⇌ 5-deoxy-D-glucuronate | intracellular | 5.3.1.-, 5.3.1.n1 | iolB [CKO_03984] | -
MNXR8291_i: ATP:5-dehydro-2-deoxy-D-gluconate 6-phosphotransferase | H(+) + 6-phosphonato-5-dehydro-2-deoxy-D-gluconate(3-) + ADP ⇌ 5-dehydro-2-deoxy-D-gluconate + ATP | intracellular | 2.7.1.92 | CKO_RS17030 [CKO_03986] | -
MNXR60386_i: 1D-myo-inositol-3-phosphate lyase (isomerizing) | beta-D-glucose 6-phosphate(2-) ⇌ 1D-myo-inositol 3-phosphate(2-) | intracellular | 5.5.1.4 | - | -